AGORA2 Lactobacillus paracasei Zhang: Xenobiotics metabolism
Organism: Lactobacillus paracasei Zhang
33 reactions and 27 genes.
Reactions are grouped by the subsystem they have in other AGORA2 strains.

1. 5-Amino-4-imidazole carboxylate synthase
   5-Aminoimidazole + CO2 ⇌ 4-Amino-5-imidazolecarboxylic acid + H+  (cytoplasm)
   Genes: WP_003568058.1

2. alcophosphamide:NAD+ oxidoreductase
   Aldophosphamide + H+ + NADH ⇌ Alcophosphamide + NAD+  (cytoplasm)
   Genes: LCAZH_RS00145 or WP_003568411.1 or LCAZH_RS10390 or LCAZH_RS03570

3. N(alpha)-Benzyloxycarbonyl-L-leucine urethanehydrolase
   N(alpha)-Benzyloxycarbonyl-L-leucine + H2O + H+ ⇌ Hydroxymethylbenzene|Phenylcarbinol|Phenylmethanol|Benzenemethanol|alpha-Hydroxytoluene|Benzyl alcohol + CO2 + L-leucine  (cytoplasm)
   Genes: LCAZH_RS07385

4. 2-carboxybenzaldehyde dehydrogenase
   H2O + NAD+ + o-Formylbenzoic acid ⇌ 2 H+ + NADH + Phthalate  (cytoplasm)
   Genes: WP_003562670.1 or LCAZH_RS00735

5. 3-Carboxy-2-hydroxymuconate semialdehyde decarboxylase
   2-Hydroxymuconate semialdehyde + CO2 ⇌ 3-Carboxy-2-hydroxymuconate semialdehyde + H+  (cytoplasm)
   Genes: WP_003568058.1

6. Cyanohydrin benzaldehyde-lyase
   Cyanohydrin ⇌ hydrogen cyanide + Ketone  (cytoplasm)
   Genes: WP_003571583.1

7. Bis(4-chlorophenyl)methane carboxylase
   Bis(4-chlorophenyl)methane + CO2 ⇌ Bis(4-chlorophenyl)acetate + H+  (cytoplasm)
   Genes: WP_003568058.1

8. cis-3-Chloro-2-propene-1-ol:NAD+ oxidoreductase
   cis-3-Chloro-2-propene-1-ol + NAD+ ⇌ cis-3-Chloroallyl aldehyde + H+ + NADH  (cytoplasm)
   Genes: LCAZH_RS03570 or LCAZH_RS10390 or WP_003568411.1 or LCAZH_RS00145

9. Cyromazine hydrolase
   Cyclopropylmelamine + H2O + H+ ⇌ N-Cyclopropylammeline + Ammonium  (cytoplasm)
   Genes: LCAZH_RS07080

10. N-Cyclopropylammeline Hydrolase
   N-Cyclopropylammeline + H2O + H+ ⇌ N-Cyclopropylammelide + Ammonium  (cytoplasm)
   Genes: LCAZH_RS07080

11. N-Cyclopropylammelide Hydrolase
   N-Cyclopropylammelide + H2O + H+ ⇌ Cyanuric acid + Cyclopropylamine  (cytoplasm)
   Genes: LCAZH_RS07080

12. Dichloromethane chloride-lyase (chloride-hydrolysing)
   Dichloromethane + H2O ⇌ 2 Hydrochloric Acid + formaldehyde  (cytoplasm)
   Genes: LCAZH_RS04165 or WP_003564144.1

13. formaldehyde:NAD+ oxidoreductase (mycothiol-formylating)
   formaldehyde + Mycothiol + NAD+ ⇌ H+ + NADH + S-Formylmycothiol  (cytoplasm)
   Genes: WP_003562670.1 or LCAZH_RS00735

14. 5-deoxy-5-fluorocytidine aminohydrolase
   5-Deoxy-5-fluorocytidine + H2O + H+ ⇌ 5-Deoxy-5-fluorouridine + Ammonium  (cytoplasm)
   Genes: LCAZH_RS07805

15. N-Formimino-L-aspartate hydroxylase
   N-Formimino-L-aspartate ⇌ H2O + Imidazolone acetate  (cytoplasm)
   Genes: LCAZH_RS10705

16. 5-fluorouridine monophosphate:diphosphate phospho-alpha-D-ribosyl-transferase
   5-Fluorouracil + H+ + 5-Phospho-alpha-D-ribose 1-diphosphate ⇌ 5-Fluorouridine monophosphate + Diphosphate  (cytoplasm)
   Genes: WP_003579697.1 or LCAZH_RS08355

17. ATP:guanidinoethyyl-methyl-phosphate phosphotransferase
   ATP + Guanidinoethyl methyl phosphate ⇌ ADP + H+ + N-Phosphoguanidinoethyl methyl phosphate  (cytoplasm)
   Genes: LCAZH_RS12215

18. 2-hydroxybiphenyl-2-sulfinate sulfohydrolase
   H2O + 2-(2-Hydroxyphenyl)benzenesulfinate ⇌ 2-Hydroxybiphenyl + H+ + Sulfite  (cytoplasm)
   Genes: LCAZH_RS12535 or LCAZH_RS04550

19. 2-Hydroxy-cyclohexan-1-one amidohydrolase
   epsilon-Caprolactam + H2O ⇌ 6-Aminohexanoate  (cytoplasm)
   Genes: LCAZH_RS10705

20. 2-Hydroxyisophthalate Decarboxylase
   H+ + 2-Hydroxy-1,3-benzenedicarboxylic acid ⇌ CO2 + Salicylic acid, o-Hydroxybenzoic acid  (cytoplasm)
   Genes: WP_003568058.1

21. Trichloroethanol:NAD+ Oxidoreductase, EC 1.1.1.1
   Chloral Hydrate + H+ + NADH → Trichloroethanol + H2O + NAD+  (cytoplasm)
   Genes: LCAZH_RS03570 or WP_003568411.1 or LCAZH_RS00145 or LCAZH_RS10390

22. 4-Hydroxymethylsalicylaldehyde: NAD+ Oxidoreductase
   2-Hydroxy-4-hydroxymethyl-benzaldehyde + H2O + NAD+ ⇌ 4-Hydroxymethylsalicylate + 2 H+ + NADH  (cytoplasm)
   Genes: WP_003562670.1 or LCAZH_RS00735

23. 1-Hydroxy-2-naphthaldehyde: NAD+ Oxidoreductase
   1-Hydroxy-2-naphthaldehyde + H2O + NAD+ ⇌ 1-Hydroxy-2-naphthoate + 2 H+ + NADH  (cytoplasm)
   Genes: LCAZH_RS00735 or WP_003562670.1

24. 4-hydroxy-5-phenyltetrahydro-1,3-oxazin-2-one:NAD+ oxidoreductase
   4-Hydroxy-5-phenyltetrahydro-1,3-oxazin-2-one + NAD+ ⇌ 5-Phenyl-1,3-oxazinane-2,4-dione + H+ + NADH  (cytoplasm)
   Genes: WP_003568411.1 or LCAZH_RS00145 or LCAZH_RS10390 or LCAZH_RS03570

25. ATP:5-methyldeoxycytidine-5-phosphate phosphotransferase
   ATP + Deoxy-5-methylcytidylate ⇌ 5-Methyldeoxycytidine diphosphate + ADP  (cytoplasm)
   Genes: WP_003565806.1

26. 3-Methylsalicylaldehyde: NAD+ Oxidoreductase
   H2O + 2-Hydroxy-3-methylbenzaldehyde + NAD+ ⇌ 3-Methylsalicylate + 2 H+ + NADH  (cytoplasm)
   Genes: LCAZH_RS00735 or WP_003562670.1

27. 1-Naphthaldehyde: NAD+ Oxidoreductase
   1-Naphthaldehyde + H2O + NAD+ ⇌ alpha-Naphthoic acid + 2 H+ + NADH  (cytoplasm)
   Genes: LCAZH_RS00735 or WP_003562670.1

28. 2-Naphthaldehyde: NAD+ Oxidoreductase
   2-Naphthaldehyde + H2O + NAD+ ⇌ beta-Naphthoic acid + 2 H+ + NADH  (cytoplasm)
   Genes: WP_003562670.1 or LCAZH_RS00735

29. 2-phenyl-1,3-propanediol monocarbamate:NAD+ oxidoreductase
   2-Phenyl-1,3-propanediol monocarbamate + NAD+ ⇌ 3-Carbamoyl-2-phenylpropionaldehyde + H+ + NADH  (cytoplasm)
   Genes: LCAZH_RS10390 or WP_003568411.1 or LCAZH_RS00145 or LCAZH_RS03570

30. ATP:streptomycin 6-phosphotransferase
   ATP + Streptomycin ⇌ ADP + Streptomycin 6-phosphate  (cytoplasm)
   Genes: LCAZH_RS05770

31. trans-3-Chloro-2-propene-1-ol:NAD+ oxidoreductase
   NAD+ + trans-3-Chloro-2-propene-1-ol ⇌ H+ + NADH + trans-3-Chloroallyl aldehyde  (cytoplasm)
   Genes: LCAZH_RS00145 or WP_003568411.1 or LCAZH_RS10390 or LCAZH_RS03570

32. 6-thioinosine 5-monophosphate:NAD+ oxidoreductase
   6-Thioinosine 5-monophosphate + H2O + NAD+ ⇌ 6-Thioxanthine 5-monophosphate + H+ + NADH  (cytoplasm)
   Genes: WP_003562953.1

33. ATP:viomycin O-phosphotransferase
   ATP + Viomycin ⇌ ADP + H+ + O-Phosphoviomycin  (cytoplasm)
   Genes: WP_013245691.1 or LCAZH_RS07220 or WP_003564476.1 or WP_003565665.1 or WP_003566327.1